EMBL GEMs Clostridium hylemonae DSM 15053: Reactions with no subsystem
Organism: Clostridium hylemonae DSM 15053
15 reactions and 15 genes.

1. Alcohol dehydrogenase (propanol), EC 1.1.1.202
   NAD+ + 1-Propanol ⇌ H+ + NADH + Propanal  (cytosol)
   Genes: WP_006442543.1 or WP_006442681.1

2. Alcohol dehydrogenase (butanol) NADP depnedent, EC 1.1.1, 1.1.1.-, 1.1.1.1
   NADP+ + Butanol → Butanal + H+ + NADPH  (cytosol)
   Genes: WP_040434523.1

3. LL-diaminopimelate aminotransferase, EC 2.6.1.83
   LL-2,6-Diaminoheptanedioate + 2-Oxoglutarate → L-Glutamate + H+ + H2O + 2,3,4,5-Tetrahydrodipicolinate  (cytosol)
   Genes: WP_040434909.1

4. Biomass reaction
   0.000215957 10-Formyltetrahydrofolate + 0.497466 L-Alanine + 0.000215957 S-Adenosyl-L-methionine + 0.286451 L-Arginine + 0.233442 L-Asparagine + 0.233442 L-Aspartate + 52.4155 ATP + 0.00504062 Calcium + 0.00504062 Chloride + 0.000557809 CoA + 9.68419e-05 Co2+ + 0.129292 CTP + 0.000686609 Cu2+ + 0.0886878 L-Cysteine + 0.0253397 DATP + 0.0261638 DCTP + 0.0261638 DGTP + 0.0253397 DTTP + 0.000215957 FAD + 0.00650293 Fe2+ + 0.00756142 Fe3+ + 0.254849 L-Glutamine + 0.254849 L-Glutamate + 0.59329 Glycine + 0.208303 GTP + 47.0666 H2O + 0.0917461 L-Histidine + 0.281354 L-Isoleucine + 0.189029 Potassium + 0.436303 L-Leucine + 0.332324 L-Lysine + 0.148832 L-Methionine + 0.00840103 Magnesium + 0.000215957 5,10-Methylenetetrahydrofolate + 0.000669178 Mn2+ + 9.68419e-05 Menaquinol 8 + 0.00177318 NAD+ + 0.000432883 NADP+ + 0.179414 L-Phenylalanine + 0.214074 L-Proline + 0.000215957 Pyridoxal 5'-phosphate + 0.000215957 Riboflavin + 0.208977 L-Serine + 0.004201 Sulfate + 0.000215957 5,6,7,8-Tetrahydrofolate + 0.000215957 Thiamine diphosphate + 0.245675 L-Threonine + 0.0550478 L-Tryptophan + 0.133541 L-Tyrosine + 0.0968419 Undecaprenyl-diphospho-N-acetylmuramoyl-(N-acetylglucosamine)-L-ala-D-glu-meso-2,6-diaminopimeloyl-D-ala-D-ala + 0.139553 UTP + 0.409798 L-Valine + 0.000330231 Zinc → 52.2462 ADP + 52.2462 H+ + 52.242 Phosphate + 0.749462 Diphosphate  (cytosol)

5. Glutathione peroxidase
   Oxidized glutathione + 2 H2O ⇌ 2 Reduced glutathione + Hydrogen peroxide  (extracellular space)
   Genes: WP_040434600.1

6. 2-hydroxyhepta-2,4-diene-1,7-dioate isomerase
   2-Hydroxyhepta-2-4-dienedioate ⇌ 2-Oxohept-3-ene-1,7-dioate  (cytosol)

7. Acetohydroxy acid isomeroreductase, EC 1.1.1.86
   (S)-2-Acetolactate + H+ + NADPH → (R)-2,3-Dihydroxy-3-methylbutanoate + NADP+  (cytosol)
   Genes: WP_006444045.1

8. NADH oxidase, EC 1.6.3.3
   H+ + NADH + O2 → Hydrogen peroxide + NAD+  (cytosol)
   Genes: WP_006444474.1 and WP_006444475.1

9. Phosphoglycerate mutase, EC 5.4.2.12
   3-Phospho-D-glycerate ⇌ D-Glycerate 2-phosphate  (cytosol)
   Genes: WP_040435229.1

10. SCYSSL
   2 Reduced glutathione + S-Sulfo-L-cysteine ⇌ L-Cysteine + Oxidized glutathione + H+ + Sulfite  (cytosol)

11. Cysteine lyase (nadph)
   L-Cysteine + H+ + NADPH → L-Alanine + Hydrogen sulfide + NADP+  (cytosol)
   Genes: WP_006444970.1

12. Carbon monoxide dehydrogenase / acetyl-CoA synthase 2
   H2O + Carbon monoxide + Ferredoxin (oxidized form 4:2) → CO2 + 2 H+ + Ferredoxin (reduced form 4:2)  (cytosol)
   Genes: WP_006444445.1 and WP_006444446.1 and WP_040435806.1

13. Ferredoxin : nadp reductase
   H+ + NADH + 2 NADP+ + Ferredoxin (reduced form 4:2) → NAD+ + 2 NADPH + Ferredoxin (oxidized form 4:2)  (cytosol)
   Genes: WP_006441315.1

14. Pyruvate synthase
   CoA + Pyruvate + Ferredoxin (oxidized form 4:2) ⇌ Acetyl-CoA + CO2 + H+ + Ferredoxin (reduced form 4:2)  (cytosol)
   Genes: WP_006444437.1

15. Hydroxymethylglutaryl CoA synthase (ir), EC 2.3.3.10
   Acetoacetyl-CoA + Acetyl-CoA + H2O → CoA + H+ + Hydroxymethylglutaryl CoA  (cytosol)